Cardiolipin Biosynthesis CL(22:6(4Z,7Z,10Z,13Z,16Z,19Z)/16:1(9Z)/16:1(9Z)/18:0) (SMP0317190)

Organism: Mus musculus
Category: Metabolite Pathway / Metabolic

Description
Cardiolipin (CL) is an important component of the inner mitochondrial membrane where it constitutes about 20% of the total lipid composition. It is essential for the optimal function of numerous enzymes that are involved in mitochondrial energy metabolism (Wikipedia). Cardiolipin biosynthesis occurs mainly in the mitochondria, but there also exists an alternative synthesis route for CDP-diacylglycerol that takes place in the endoplasmic reticulum. This second route may supplement this pathway. All membrane-localized enzymes are coloured dark green in the image. First, dihydroxyacetone phosphate (or glycerone phosphate) from glycolysis is used by the cytosolic enzyme glycerol-3-phosphate dehydrogenase [NAD(+)] to synthesize sn-glycerol 3-phosphate. Second, the mitochondrial outer membrane enzyme glycerol-3-phosphate acyltransferase esterifies an acyl-group to the sn-1 position of sn-glycerol 3-phosphate to form 1-acyl-sn-glycerol 3-phosphate (lysophosphatidic acid or LPA). Third, the enzyme 1-acyl-sn-glycerol-3-phosphate acyltransferase converts LPA into phosphatidic acid (PA or 1,2-diacyl-sn-glycerol 3-phosphate) by esterifying an acyl-group to the sn-2 position of the glycerol backbone. PA is then transferred to the inner mitochondrial membrane to continue cardiolipin synthesis. Fourth, magnesium-dependent phosphatidate cytidylyltransferase catalyzes the conversion of PA into CDP-diacylglycerol. Fifth, CDP-diacylglycerol--glycerol-3-phosphate 3-phosphatidyltransferase synthesizes phosphatidylglycerophosphate (PGP). Sixth, phosphatidylglycerophosphatase and protein-tyrosine phosphatase dephosphorylates PGP to form phosphatidylglycerol (PG). Last, cardiolipin synthase catalyzes the synthesis of cardiolipin by transferring a phosphatidyl group from a second CDP-diacylglycerol to PG. It requires a divalent metal cation cofactor.

References
PMID 3027100, PMID 3755721, PMID 3015943, PMID 1721057, PMID 16682971, PMID 16141072